bc1012 (lanl/metconsin), a genome-scale metabolic model of an organism or community that the file does not name: subsystems with one or two reactions
The model file names no subsystems; reactions are grouped by the subsystem or pathway that their identifiers have in BiGG, VMH, KEGG or MetaCyc, so a group may be only a fragment of its pathway.

Transport, Endoplasmic Reticular
- H2O [extracellular space] <=> H2O [cytosol]. H2Ot5, encoded by AOLJGMBJ_05524.

Citric Acid Cycle
- Fumarate + Menaquinol 8 <=> Succinate + Menaquinone 8 in the cytosol. fumarate reductase (EC 1.3.99.1), encoded by AOLJGMBJ_05746.
- Fumarate + 2-Demethylmenaquinol 8 <=> Succinate + 2-Demethylmenaquinone 8 in the cytosol. fumarate reductase (EC 1.3.99.1), encoded by AOLJGMBJ_05746.

aerobic respiration I (cytochrome c)
- Succinate + Ubiquinone-8 => Fumarate + Ubiquinol-8 in the cytosol. fumarate reductase complex (i.e. FRD, involved in anaerobic respiration, repressed in aerobic respiration) (EC 1.3.99.1, 1.3.5.1), encoded by AOLJGMBJ_05746.

Carbon fixation pathways in prokaryotes
- FAD + Succinate + H+ => Fumarate + FADH2 in the cytosol. Succinate:(acceptor) oxidoreductase (EC 1.3.99.1), encoded by AOLJGMBJ_05746.

Oxidoreduction of electron transfer metabolites
- NADH [cytosol] + 4.5 H+ [cytosol] + Ubiquinone-8 [cytosol] => 3.5 H+ [extracellular space] + Ubiquinol-8 [cytosol] + NAD [cytosol]. NADH dehydrogenase (ubiquinone-8 & 3.5 protons) (EC 1.6.5.3), no gene assigned.

ATP biosynthesis
- 4 H+ [extracellular space] + ADP [cytosol] + Phosphate [cytosol] => H2O [cytosol] + 3 H+ [cytosol] + ATP [cytosol]. F(1)-ATPase (EC 3.6.3.14, 7.1.2.2), no gene assigned.

(aminomethyl)phosphonate degradation
- H2O + PPi => 2 Phosphate + H+ in the cytosol. diphosphate phosphohydrolase (EC 3.6.1.1), encoded by AOLJGMBJ_05861 and AOLJGMBJ_01780.

Lysine degradation
- H2O + NAD + 5-Oxopentanoate => NADH + 2 H+ + Glutarate in the cytosol. glutarate-semialdehyde:NAD+ oxidoreductase (EC 1.2.1.20), encoded by AOLJGMBJ_02203 and AOLJGMBJ_00348.
- 2-Oxo-6-aminocaproate => H2O + H+ + delta1-Piperideine-2-carboxylate in the cytosol. 6-Amino-2-oxohexanoate cyclation, no gene assigned.

Nitrogen metabolism
- 2 H+ + Carbamate => CO2 + NH3 in the cytosol. carbamate hydro-lyase (EC 3.5.1.110, 4.2.1.104), no gene assigned.

Arginine and proline metabolism
- L-Glutamate5-semialdehyde => H2O + H+ + 1-Pyrroline-5-carboxylate in the cytosol. L-glutamate 5-semialdehyde dehydratase (spontaneous), no gene assigned.

Fructose and mannose metabolism
- H2O + GDP-mannose <=> 2 H+ + GMP + D-Mannose1-phosphate in the cytosol. GDP-mannose mannophosphohydrolase (EC 3.6.1.-, 3.6.1.21), encoded by AOLJGMBJ_02059.

Pyruvate metabolism
- 2 Cytochrome c3+ + L-Lactate <=> Pyruvate + 2 H+ + 2 Cytochrome c2+ in the cytosol. (S)-Lactate:ferricytochrome-c 2-oxidoreductase (EC 1.1.2.3), encoded by AOLJGMBJ_04287.

Valine, leucine and isoleucine biosynthesis
- H+ + 2-isopropyl-3-oxosuccinate => CO2 + 4MOP in the cytosol. 2-Oxo-4-methyl-3-carboxypentanoate decarboxylation, no gene assigned.

Tryptophan metabolism
- 2-Amino-3-carboxymuconate semialdehyde => H2O + Quinolinate in the cytosol. rxn02989, no gene assigned.

L-lysine degradation VII
- H2O2 + 2-Oxo-6-aminocaproate => H2O + CO2 + 5-Aminopentanoate in the cytosol. RXN-8243, no gene assigned.

Transport, Vacuolar
- L-Leucine [extracellular space] + H+ [extracellular space] <=> H+ [cytosol] + L-Leucine [cytosol]. Branched chain amino acid:H+ symporter (Leucine), no gene assigned.

Transport, Nuclear
- L-Glutamine [extracellular space] + H+ [extracellular space] <=> L-Glutamine [cytosol] + H+ [cytosol]. L-glutamine reversible transport via proton symport, no gene assigned.

iron reduction and absorption
- 2 Fe2+ + NAD + H+ <=> NADH + 2 fe3 in the cytosol. Fe2+:NAD+ oxidoreductase (EC 1.16.1.7), no gene assigned.

Riboflavin metabolism
- ATP + Riboflavin => ADP + FMN + H+ in the cytosol. ATP:riboflavin 5'-phosphotransferase (EC 2.7.1.26), no gene assigned.
- 2 H+ + FMN + AMP => H2O + FAD in the cytosol. FAD nucleotidohydrolase (EC 3.6.1.18, 3.6.1.9), no gene assigned.

Nicotinate and nicotinamide metabolism
- H2O + Nicotinamide ribonucleotide => Nicotinate ribonucleotide + NH3 in the cytosol. Nicotinamide-D-ribonucleotide amidohydrolase (EC 3.5.1.42), no gene assigned.

Transport, Outer Membrane Porin
- GTP [extracellular space] => GTP [cytosol]. GTP transport via diffusion (extracellular to periplasm), no gene assigned.
- Oxidized glutathione [extracellular space] => Oxidized glutathione [cytosol]. glutathione (ox) transport via diffusion (extracellular to periplasm), no gene assigned.

Thiamine metabolism
- ATP + Thiamin => AMP + TPP + H+ in the cytosol. ATP:thiamine diphosphotransferase (EC 2.7.6.2), no gene assigned.

Cysteine and methionine metabolism
- S-Adenosyl-homocysteine + H2O => Homocysteine + Adenosine in the cytosol. S-Adenosyl-L-homocysteine hydrolase (EC 3.3.1.1), no gene assigned.

Cell Envelope Biosynthesis
- ddca + ACP + ATP => PPi + H+ + Dodecanoyl-ACP + AMP in the cytosol. laurate-[acyl-carrier-protein] ligase (EC 6.2.1.20), no gene assigned.
- Myristic acid + ACP + ATP => Myristoyl-ACP + PPi + H+ + AMP in the cytosol. myristate-[acyl-carrier-protein] ligase (EC 6.2.1.20), no gene assigned.

Cofactor and Prosthetic Group Biosynthesis
- S-Adenosyl-L-methionine + 2-Demethylmenaquinone 8 => S-Adenosyl-homocysteine + Menaquinone 8 + H+ in the cytosol. S-adenosylmethione:2-demethylmenaquinone methyltransferase, no gene assigned.
- Succinylbenzoyl-CoA => 1-4-Dihydroxy-2-naphthoate + CoA in the cytosol. O-Succinylbenzoyl-CoA 1,4-dihydroxy-2-naphthoate-lyase (EC 4.1.3.36), no gene assigned.

Cysteine Metabolism
- Adenosine 3-5-bisphosphate + H2O => Phosphate + AMP in the cytosol. Adenosine 3',5'-bisphosphate 3'-phosphohydrolase (EC 3.1.3.7), no gene assigned.

Lipid A-core biosynthesis (E. coli K-12)
- kdo2-lipid a + ADP-L-glycero-D-manno-heptose + 3 H+ => heptosyl-kdo2-lipidA + ADP in the cytosol. heptosyltransferase I (LPS core synthesis) (EC 2.4.-.-), no gene assigned.
- ADP-L-glycero-D-manno-heptose + heptosyl-kdo2-lipidA => heptosyl-heptosyl-kdo2-lipidA + ADP in the cytosol. heptosyltransferase II (LPS core synthesis) (EC 2.-.-.-), no gene assigned.

Alternate Carbon Metabolism
- UMP + N-Acetyl-D-glucosamine1-phosphate + 2 H+ => H2O + UDP-N-acetylglucosamine in the cytosol. UDP-N-acetyl-D-glucosamine pyrophosphohydrolase (periplasm) (EC 3.6.1.45), no gene assigned.

Glutathione metabolism
- NADPH + Oxidized glutathione + H+ => NADP + 2 GSH in the cytosol. glutathione:NADP+ oxidoreductase (EC 1.6.4.2, 1.8.1.7), no gene assigned.

glycine betaine biosynthesis IV (from glycine)
- H+ + S-Adenosyl-homocysteine + Dimethylglycine => Sarcosine + S-Adenosyl-L-methionine in the cytosol. S-adenosyl-L-methionine:sarcosine N-methyltransferase (EC 2.1.1.162, 2.1.1.157, 2.1.1.156, 2.1.1.-), no gene assigned.

Vitamin B6 metabolism
- ATP + Pyridoxal => Pyridoxal phosphate + H+ + ADP in the cytosol. ATP:pyridoxal 5'-phosphotransferase (EC 2.7.1.35), no gene assigned.

Pantothenate and CoA biosynthesis
- CoA + apo-ACP => ACP + Adenosine 3-5-bisphosphate in the cytosol. CoA:apo-[acyl-carrier-protein] pantetheinephosphotransferase (EC 2.7.8.7, 2.7.8.-), no gene assigned.

superpathway of chorismate metabolism
- 1-4-Dihydroxy-2-naphthoate + Farnesylfarnesylgeraniol => CO2 + 2-Demethylmenaquinol 8 + PPi in the cytosol. 1,4-dihydroxy-2-naphthoate octaprenyltransferase (EC 2.5.1.74), no gene assigned.

trehalose biosynthesis I
- UDP + Trehalose 6-phosphate => UDP-glucose + D-glucose-6-phosphate in the cytosol. UDPglucose:D-glucose-6-phosphate 1-alpha-D-glucosyltransferase (EC 2.4.1.15), no gene assigned.

Synthesis and degradation of ketone bodies
- Acetyl-CoA + H2O + Acetoacetyl-CoA => CoA + HMG-CoA + H+ in the cytosol. acetyl-CoA:acetoacetyl-CoA C-acetyltransferase (thioester-hydrolysing, carboxymethyl-forming) (EC 2.3.3.10, 4.1.3.5), no gene assigned.

glycerol degradation I
- Glycerol [extracellular space] => Glycerol [cytosol]. glycerol transport in/out via diffusion reversible, no gene assigned.

Carbon fixation in photosynthetic organisms
- D-fructose-6-phosphate + Glyceraldehyde3-phosphate => D-Xylulose5-phosphate + D-Erythrose4-phosphate in the cytosol. D-Fructose 6-phosphate:D-glyceraldehyde-3-phosphate glycolaldehyde transferase (EC 2.2.1.1), no gene assigned.

Alanine, aspartate and glutamate metabolism
- NADP + 2 L-Glutamate => H+ + NADPH + L-Glutamine + 2-Oxoglutarate in the cytosol. L-Glutamate:NADP+ oxidoreductase (transaminating) (EC 1.4.1.13), no gene assigned.

Transport, Peroxisomal
- ddca [extracellular space] => ddca [cytosol]. Fatty acid (dodecanoate) transport via facilitated irreversible diffusion (extracellular to periplasm), no gene assigned.